One subsystem of Path2Models BMID000000142180, a genome-scale metabolic model of Lactobacillus casei W56: 10 reactions and 11 genes.
The model assigns no subsystems; reactions are grouped by the KEGG pathway of their KEGG reaction, so a group may be only a fragment of its pathway. Arrows are two-way because the pipeline did not curate directions.

reaction | equation | compartment | EC | gene rule | PMID
sn-Glycero-3-phosphoethanolamine glycerophosphohydrolase | H2O + sn-glycero-3-phosphoethanolamine zwitterion <=> H(+) + ethanolamine + sn-glycerol 3-phosphate(2-) | intracellular | 3.1.4.2, 3.1.4.46 | BN194_08820 or BN194_19160 or BN194_29060 | -
acyl-CoA:sn-glycerol-3-phosphate 1-O-acyltransferase | CoA + 1-acyl-sn-glycerol 3-phosphate <=> acyl-CoA + sn-glycerol 3-phosphate(2-) | intracellular | 2.3.1.15 | BN194_16030 or BN194_17940 | -
acyl-CoA:1-acyl-sn-glycerol-3-phosphate 2-O-acyltransferase | a 1,2-diacylglycerol-3-phosphate + CoA <=> 1-acyl-sn-glycerol 3-phosphate + acyl-CoA | intracellular | 2.3.1.51 | BN194_17710 | -
sn-Glycerol-3-phosphate:NAD+ 2-oxidoreductase | H(+) + NADH(2-) + glycerone phosphate <=> sn-glycerol 3-phosphate(2-) + NAD(+) | intracellular | 1.1.1.261, 1.1.1.8, 1.1.1.94 | BN194_10350 | -
sn-Glycerol-3-phosphate:NADP+ 2-oxidoreductase | H(+) + NADPH + glycerone phosphate <=> NADP(+) + sn-glycerol 3-phosphate(2-) | intracellular | 1.1.1.261, 1.1.1.94 | BN194_10350 | -
sn-Glycero-3-phosphocholine glycerophosphohydrolase | H2O + L-alpha-glycerophosphocholine <=> H(+) + sn-glycerol 3-phosphate(2-) + choline | intracellular | 3.1.4.2, 3.1.4.46 | BN194_08820 or BN194_19160 or BN194_29060 | -
CDP-diacylglycerol:sn-glycerol-3-phosphate 3-phosphatidyltransferase | H(+) + CMP + 3-(3-sn-phosphatidyl)-sn-glycerol 1-phosphate <=> a CDP-diacylglycerol + sn-glycerol 3-phosphate(2-) | intracellular | 2.7.8.5 | BN194_10060 | -
CTP:phosphatidate cytidyltransferase | H(+) + diphosphate(3-) + a CDP-diacylglycerol <=> H(+) + a 1,2-diacylglycerol-3-phosphate + CTP(3-) | intracellular | 2.7.7.41 | BN194_17630 | -
CDP-diacylglycerol:phosphatidylglycerol 3-phosphatidyltransferase | H(+) + CMP + a cardiolipin <=> a CDP-diacylglycerol + sn-glycerol 3-phosphate(2-) | intracellular | 2.7.8.-, 2.7.8.5 | BN194_14630 or BN194_16560 | -
R07390 | alditol + a cardiolipin <=> 2 sn-glycerol 3-phosphate(2-) | intracellular | 2.7.8.- | BN194_14630 or BN194_16560 | -

Genes: BN194_17710, BN194_16030, BN194_17940, BN194_08820, BN194_19160, BN194_29060, BN194_10350, BN194_17630, BN194_10060, BN194_14630, BN194_16560

Subsystem: Glycerophospholipid metabolism